De Novo Triacylglycerol Biosynthesis TG(i-24:0/i-14:0/i-16:0) (SMP0104513, PW105553)

Organism: Mus musculus
Category: Metabolite Pathway / Metabolic
Propagated by homology from SMP0043052

Steps:
1. NADH + Dihydroxyacetone phosphate + Hydrogen Ion => NAD + Glycerol 3-phosphate; catalysed by Glycerol-3-phosphate dehydrogenase [NAD(+)], cytoplasmic (Gpd1)
2. Isotetracosanoyl-CoA + Glycerol 3-phosphate => Coenzyme A + LPA(i-24:0/0:0); catalysed by Glycerol-3-phosphate acyltransferase 1, mitochondrial (Gpam)
3. Transport: LPA(i-24:0/0:0) [Mitochondrial Outer Membrane] => LPA(i-24:0/0:0) [Endoplasmic Reticulum Membrane]
4. LPA(i-24:0/0:0) + Isotetradecanoyl-CoA => Coenzyme A + PA(i-24:0/i-14:0); catalysed by 1-acyl-sn-glycerol-3-phosphate acyltransferase beta (Agpat2)
5. Water + PA(i-24:0/i-14:0) => DG(i-24:0/i-14:0/0:0) + Phosphate; catalysed by Phosphatidate phosphatase LPIN1 (Lpin1)
6. Isohexadecanoyl-CoA + DG(i-24:0/i-14:0/0:0) => Coenzyme A + TG(i-24:0/i-14:0/i-16:0); catalysed by Diacylglycerol O-acyltransferase 1 (Dgat1)

Linked pathways:
Glycolysis via Dihydroxyacetone phosphate

Proteins:
Diacylglycerol O-acyltransferase 1 (Dgat1, Q9Z2A7); Glycerol-3-phosphate acyltransferase 1, mitochondrial (Gpam, Q61586); Phosphatidate phosphatase LPIN1 (Lpin1, Q91ZP3); 1-acyl-sn-glycerol-3-phosphate acyltransferase beta (Agpat2, Q8K3K7); Glycerol-3-phosphate dehydrogenase [NAD(+)], cytoplasmic (Gpd1, P13707)

Metabolites:
Coenzyme A; DG(i-24:0/i-14:0/0:0); Dihydroxyacetone phosphate; Glycerol 3-phosphate; Hydrogen Ion; Isohexadecanoyl-CoA; Isotetracosanoyl-CoA; Isotetradecanoyl-CoA; LPA(i-24:0/0:0); NAD; NADH; PA(i-24:0/i-14:0); Phosphate; TG(i-24:0/i-14:0/i-16:0); Water

Summary:
A triglyceride (TG, triacylglycerol, TAG, or triacylglyceride) is an ester derived from glycerol and three fatty acids. Triglycerides are the main constituents of body fat in humans and other animals, as well as vegetable fat. They are also present in the blood to enable the bidirectional transference of adipose fat and blood glucose from the liver, and are a major component of human skin oils (Wikipedia). De novo biosynthesis of triglycerides is also known as the phosphatidic acid pathway, and it is mainly associated with the liver and adipose tissue. All membrane-localized enzymes are coloured dark green in the image. First, dihydroxyacetone phosphate (or glycerone phosphate) from glycolysis is used by the cytosolic enzyme glycerol-3-phosphate dehydrogenase [NAD(+)] to synthesize sn-glycerol 3-phosphate. Second, the mitochondrial outer membrane enzyme glycerol-3-phosphate acyltransferase esterifies an acyl-group to the sn-1 position of sn-glycerol 3-phosphate to form 1-acyl-sn-glycerol 3-phosphate (lysophosphatidic acid or LPA). The next three steps are localized to the endoplasmic reticulum membrane. The enzyme 1-acyl-sn-glycerol-3-phosphate acyltransferase converts LPA into phosphatidic acid (1,2-diacyl-sn-glycerol 3-phosphate) by esterifying an acyl-group to the sn-2 position of the glycerol backbone. Next, magnesium-dependent phosphatidate phosphatase catalyzes the conversion of phosphatidic acid into diacylglycerol. Last, the enzyme diacylglycerol O-acyltransferase synthesizes triacylglycerol from diacylglycerol and a fatty acyl-CoA.

References:
PMID 8944226, PMID 3027100, PMID 3755721, PMID 3015943, PMID 11792863, PMID 11138012, PMID 16141072